Naphthalene degradation in Limosilactobacillus reuteri
Subsystem of Lactobacillus reuteri strain KLR3004 (Tjmoutinho/Lactobacillus), a genome-scale metabolic model of Limosilactobacillus reuteri. It holds 7 reactions and 4 genes.
The model file names no subsystems; reactions are grouped by the subsystem or pathway that their identifiers have in BiGG, VMH, KEGG or MetaCyc, so a group may be only a fragment of its pathway.

1. rxn04723, EC 1.2.1.-
   H2O + NAD + 3-Methylsalicylaldehyde <=> NADH + 2 H+ + 3-Methylsalicylate  (cytosol)
   Genes: 1598_._301_._peg_._1547

2. (2-naphthyl)methanol:NAD+ oxidoreductase, EC 1.1.1.1
   NAD + (2-Naphthyl)methanol <=> NADH + H+ + 2-Naphthaldehyde  (cytosol)
   Genes: 1598_._301_._peg_._1021 or 1598_._301_._peg_._1895 or 1598_._301_._peg_._705

3. rxn04737, EC 1.2.1.-
   H2O + NAD + 2-Naphthaldehyde <=> NADH + 2 H+ + 2-Naphthoic acid  (cytosol)
   Genes: 1598_._301_._peg_._1547

4. salicylaldehyde:NAD+ oxidoreductase, EC 1.2.1.-, 1.2.1.65
   H2O + NAD + Salicylaldehyde <=> NADH + 2 H+ + SALC  (cytosol)
   Genes: 1598_._301_._peg_._1547

5. 1-hydroxymethylnaphthalene:NAD+ oxidoreductase, EC 1.1.1.1
   NAD + 1-Naphthalenemethanol <=> NADH + H+ + 1-Naphthaldehyde  (cytosol)
   Genes: 1598_._301_._peg_._1021 or 1598_._301_._peg_._1895 or 1598_._301_._peg_._705

6. rxn04727, EC 1.2.1.-
   H2O + NAD + 1-Naphthaldehyde <=> NADH + 2 H+ + 1-Naphthoic acid  (cytosol)
   Genes: 1598_._301_._peg_._1547

7. rxn04744, EC 1.2.1.-
   H2O + NAD + 4-Hydroxymethylsalicylaldehyde <=> NADH + 2 H+ + 4-Hydroxymethylsalicylate  (cytosol)
   Genes: 1598_._301_._peg_._1547

Genes: 1598_._301_._peg_._1547, 1598_._301_._peg_._1021, 1598_._301_._peg_._1895, 1598_._301_._peg_._705